A KEGG organism pathway
Organism: Escherichia coli LF82 (Prokaryotes > Bacteria > Enterobacteria > Escherichia)
Genes are placed on KEGG's reference pathway by orthology. The organism may not use every step.

[Genes]
- ddlB (LF82_0456): D-alanine--D-alanine ligase B [K01921; EC 6.3.2.4]
- ddlA (LF82_0455): D-alanine--D-alanine ligase A [K01921; EC 6.3.2.4]
- dadX (LF82_0434): lanine racemase, catabolic [K01775; EC 5.1.1.1]
- alr (LF82_0074): alanine racemase, biosynthetic [K01775; EC 5.1.1.1]
- murF (LF82_1420): UDP-N-acetylmuramoyl-tripeptide--D-alanyl-D-alanine ligase [K01929; EC 6.3.2.10]
- mraY (LF82_1388): Phospho-N-acetylmuramoyl-pentapeptide-transferase [K01000; EC 2.7.8.13]
- murG (LF82_1421): UDP-N-acetylglucosamine--N-acetylmuramyl-(pentapeptide) [K02563; EC 2.4.1.227]

This pathway is Vancomycin resistance - Escherichia coli LF82.
KEGG pathway elf01502
Class: Human Diseases > Drug resistance: antimicrobial
